One subsystem of Clostridiales sp. 1_7_47FAA (cgj-tang/MAMBO_MCMC_run), a genome-scale metabolic model of unclassified Eubacteriales: 63 reactions and 34 genes.
The model file names no subsystems; reactions are grouped by the subsystem or pathway that their identifiers have in BiGG, VMH, KEGG or MetaCyc, so a group may be only a fragment of its pathway.

reaction | equation | compartment | EC | gene rule | PMID
10-methyl-undecanoyl-ACPmalonyl-[acyl-carrier-protein] C-acyltransferase (decarboxylating) | 10-methyl-undecanoyl-ACP + H+ + Malonyl-[acyl-carrier protein] -> 12-methyl-3-oxo-tridecanoyl-ACP + acyl carrier protein + CO2 | cytosol | 2.3.1.41 | 0000000.0.peg.5764 [g32] and 0000000.0.peg.5769 [g33] | -
12-methyl-3-oxo-tridecanoyl-ACPNADP+ oxidoreductase | 12-methyl-3-oxo-tridecanoyl-ACP + H+ + NADPH <-> 12-methyl-3-hydroxy-tridecanoyl-ACP + NADP+ | cytosol | 1.1.1.100 | 0000000.0.peg.106 [g11] or 0000000.0.peg.1137 [g12] or 0000000.0.peg.1238 [g13] or 0000000.0.peg.1382 [g14] or 0000000.0.peg.1391 [g15] or 0000000.0.peg.1547 [g16] or 0000000.0.peg.17 [g17] or 0000000.0.peg.1942 [g18] or 0000000.0.peg.1990 [g19] or 0000000.0.peg.2392 [g20] or 0000000.0.peg.2412 [g21] or 0000000.0.peg.2913 [g22] or 0000000.0.peg.3447 [g23] or 0000000.0.peg.4318 [g24] or 0000000.0.peg.4416 [g25] or 0000000.0.peg.4932 [g26] or (0000000.0.peg.5569 [g27] and 0000000.0.peg.5816 [g28]) or 0000000.0.peg.5671 [g29] or 0000000.0.peg.5765 [g30] or 0000000.0.peg.838 [g31] | -
12-methyl-3-hydroxy-tridecanoyl-ACP hydro-lyase | 12-methyl-3-hydroxy-tridecanoyl-ACP -> 12-methyl-trans-tridec-2-enoyl-ACP + H2O | cytosol | 4.2.1.59 | 0000000.0.peg.5762 [g7] | -
10-methyl-dodecanoyl-ACPmalonyl-[acyl-carrier-protein] C-acyltransferase (decarboxylating) | 10-methyl-dodecanoyl-ACP + H+ + Malonyl-[acyl-carrier protein] -> 12-methyl-3-oxo-tetra-decanoyl-ACP + acyl carrier protein + CO2 | cytosol | 2.3.1.41 | 0000000.0.peg.5764 [g32] and 0000000.0.peg.5769 [g33] | -
12-methyl-3-oxo-tetra-decanoyl-ACPNADP+ oxidoreductase | 12-methyl-3-oxo-tetra-decanoyl-ACP + H+ + NADPH <-> 12-methyl-3-hydroxy-tetra-decanoyl-ACP + NADP+ | cytosol | 1.1.1.100 | 0000000.0.peg.106 [g11] or 0000000.0.peg.1137 [g12] or 0000000.0.peg.1238 [g13] or 0000000.0.peg.1382 [g14] or 0000000.0.peg.1391 [g15] or 0000000.0.peg.1547 [g16] or 0000000.0.peg.17 [g17] or 0000000.0.peg.1942 [g18] or 0000000.0.peg.1990 [g19] or 0000000.0.peg.2392 [g20] or 0000000.0.peg.2412 [g21] or 0000000.0.peg.2913 [g22] or 0000000.0.peg.3447 [g23] or 0000000.0.peg.4318 [g24] or 0000000.0.peg.4416 [g25] or 0000000.0.peg.4932 [g26] or (0000000.0.peg.5569 [g27] and 0000000.0.peg.5816 [g28]) or 0000000.0.peg.5671 [g29] or 0000000.0.peg.5765 [g30] or 0000000.0.peg.838 [g31] | -
12-methyl-3-hydroxy-tetra-decanoyl-ACP hydro-lyase | 12-methyl-3-hydroxy-tetra-decanoyl-ACP -> 12-methyl-trans-tetra-dec-2-enoyl-ACP + H2O | cytosol | 4.2.1.59 | 0000000.0.peg.5762 [g7] | -
11-methyl-dodecanoyl-ACPmalonyl-[acyl-carrier-protein] C-acyltransferase (decarboxylating) | 11-methyl-dodecanoyl-ACP + H+ + Malonyl-[acyl-carrier protein] -> 13-methyl-3-oxo-tetra-decanoyl-ACP + acyl carrier protein + CO2 | cytosol | 2.3.1.41 | 0000000.0.peg.5764 [g32] and 0000000.0.peg.5769 [g33] | -
13-methyl-3-oxo-tetra-decanoyl-ACPNADP+ oxidoreductase | 13-methyl-3-oxo-tetra-decanoyl-ACP + H+ + NADPH <-> 13-methyl-3-hydroxy-tetra-decanoyl-ACP + NADP+ | cytosol | 1.1.1.100 | 0000000.0.peg.106 [g11] or 0000000.0.peg.1137 [g12] or 0000000.0.peg.1238 [g13] or 0000000.0.peg.1382 [g14] or 0000000.0.peg.1391 [g15] or 0000000.0.peg.1547 [g16] or 0000000.0.peg.17 [g17] or 0000000.0.peg.1942 [g18] or 0000000.0.peg.1990 [g19] or 0000000.0.peg.2392 [g20] or 0000000.0.peg.2412 [g21] or 0000000.0.peg.2913 [g22] or 0000000.0.peg.3447 [g23] or 0000000.0.peg.4318 [g24] or 0000000.0.peg.4416 [g25] or 0000000.0.peg.4932 [g26] or (0000000.0.peg.5569 [g27] and 0000000.0.peg.5816 [g28]) or 0000000.0.peg.5671 [g29] or 0000000.0.peg.5765 [g30] or 0000000.0.peg.838 [g31] | -
13-methyl-3-hydroxy-tetra-decanoyl-ACP hydro-lyase | 13-methyl-3-hydroxy-tetra-decanoyl-ACP -> 13-methyl-trans-tetra-dec-2-enoyl-ACP + H2O | cytosol | 4.2.1.59 | 0000000.0.peg.5762 [g7] | -
12-methyl-tridecanoyl-ACPmalonyl-[acyl-carrier-protein] C-acyltransferase (decarboxylating) | 12-methyl-tridecanoyl-ACP + H+ + Malonyl-[acyl-carrier protein] -> 14-methyl-3-oxo-pentadecanoyl-ACP + acyl carrier protein + CO2 | cytosol | 2.3.1.41 | 0000000.0.peg.5764 [g32] and 0000000.0.peg.5769 [g33] | -
14-methyl-3-oxo-pentadecanoyl-ACPNADP+ oxidoreductase | 14-methyl-3-oxo-pentadecanoyl-ACP + H+ + NADPH <-> 14-methyl-3-hydroxy-pentadecanoyl-ACP + NADP+ | cytosol | 1.1.1.100 | 0000000.0.peg.106 [g11] or 0000000.0.peg.1137 [g12] or 0000000.0.peg.1238 [g13] or 0000000.0.peg.1382 [g14] or 0000000.0.peg.1391 [g15] or 0000000.0.peg.1547 [g16] or 0000000.0.peg.17 [g17] or 0000000.0.peg.1942 [g18] or 0000000.0.peg.1990 [g19] or 0000000.0.peg.2392 [g20] or 0000000.0.peg.2412 [g21] or 0000000.0.peg.2913 [g22] or 0000000.0.peg.3447 [g23] or 0000000.0.peg.4318 [g24] or 0000000.0.peg.4416 [g25] or 0000000.0.peg.4932 [g26] or (0000000.0.peg.5569 [g27] and 0000000.0.peg.5816 [g28]) or 0000000.0.peg.5671 [g29] or 0000000.0.peg.5765 [g30] or 0000000.0.peg.838 [g31] | -
14-methyl-3-hydroxy-pentadecanoyl-ACP hydro-lyase | 14-methyl-3-hydroxy-pentadecanoyl-ACP -> 14-methyl-trans-pentadec-2-enoyl-ACP + H2O | cytosol | 4.2.1.59 | 0000000.0.peg.5762 [g7] | -
12-methyl-tetra-decanoyl-ACPmalonyl-[acyl-carrier-protein] C-acyltransferase (decarboxylating) | 12-methyl-tetra-decanoyl-ACP + H+ + Malonyl-[acyl-carrier protein] -> 14-methyl-3-oxo-hexa-decanoyl-ACP + acyl carrier protein + CO2 | cytosol | 2.3.1.41 | 0000000.0.peg.5764 [g32] and 0000000.0.peg.5769 [g33] | -
14-methyl-3-oxo-hexa-decanoyl-ACPNADP+ oxidoreductase | 14-methyl-3-oxo-hexa-decanoyl-ACP + H+ + NADPH <-> 14-methyl-3-hydroxy-hexa-decanoyl-ACP + NADP+ | cytosol | 1.1.1.100 | 0000000.0.peg.106 [g11] or 0000000.0.peg.1137 [g12] or 0000000.0.peg.1238 [g13] or 0000000.0.peg.1382 [g14] or 0000000.0.peg.1391 [g15] or 0000000.0.peg.1547 [g16] or 0000000.0.peg.17 [g17] or 0000000.0.peg.1942 [g18] or 0000000.0.peg.1990 [g19] or 0000000.0.peg.2392 [g20] or 0000000.0.peg.2412 [g21] or 0000000.0.peg.2913 [g22] or 0000000.0.peg.3447 [g23] or 0000000.0.peg.4318 [g24] or 0000000.0.peg.4416 [g25] or 0000000.0.peg.4932 [g26] or (0000000.0.peg.5569 [g27] and 0000000.0.peg.5816 [g28]) or 0000000.0.peg.5671 [g29] or 0000000.0.peg.5765 [g30] or 0000000.0.peg.838 [g31] | -
14-methyl-3-hydroxy-hexa-decanoyl-ACP hydro-lyase | 14-methyl-3-hydroxy-hexa-decanoyl-ACP -> 14-methyl-trans-hexa-dec-2-enoyl-ACP + H2O | cytosol | 4.2.1.59 | 0000000.0.peg.5762 [g7] | -
13-methyl-tetra-decanoyl-ACPmalonyl-[acyl-carrier-protein] C-acyltransferase (decarboxylating) | 13-methyl-tetra-decanoyl-ACP + H+ + Malonyl-[acyl-carrier protein] -> 15-methyl-3-oxo-hexa-decanoyl-ACP + acyl carrier protein + CO2 | cytosol | 2.3.1.41 | 0000000.0.peg.5764 [g32] and 0000000.0.peg.5769 [g33] | -
15-methyl-3-oxo-hexa-decanoyl-ACPNADP+ oxidoreductase | 15-methyl-3-oxo-hexa-decanoyl-ACP + H+ + NADPH <-> 15-methyl-3-hydroxy-hexa-decanoyl-ACP + NADP+ | cytosol | 1.1.1.100 | 0000000.0.peg.106 [g11] or 0000000.0.peg.1137 [g12] or 0000000.0.peg.1238 [g13] or 0000000.0.peg.1382 [g14] or 0000000.0.peg.1391 [g15] or 0000000.0.peg.1547 [g16] or 0000000.0.peg.17 [g17] or 0000000.0.peg.1942 [g18] or 0000000.0.peg.1990 [g19] or 0000000.0.peg.2392 [g20] or 0000000.0.peg.2412 [g21] or 0000000.0.peg.2913 [g22] or 0000000.0.peg.3447 [g23] or 0000000.0.peg.4318 [g24] or 0000000.0.peg.4416 [g25] or 0000000.0.peg.4932 [g26] or (0000000.0.peg.5569 [g27] and 0000000.0.peg.5816 [g28]) or 0000000.0.peg.5671 [g29] or 0000000.0.peg.5765 [g30] or 0000000.0.peg.838 [g31] | -
15-methyl-3-hydroxy-hexa-decanoyl-ACP hydro-lyase | 15-methyl-3-hydroxy-hexa-decanoyl-ACP -> 15-methyl-trans-hexa-dec-2-enoyl-ACP + H2O | cytosol | 4.2.1.59 | 0000000.0.peg.5762 [g7] | -
2-methylpropionyl-ACPmalonyl-[acyl-carrier-protein] C-acyltransferase (decarboxylating) | 2-methylpropionyl-ACP,isobutyryl-ACP + H+ + Malonyl-[acyl-carrier protein] -> 4-methyl-3-oxo-pentanoyl-ACP + acyl carrier protein + CO2 | cytosol | 2.3.1.41 | 0000000.0.peg.5764 [g32] and 0000000.0.peg.5769 [g33] | -
4-methyl-3-oxo-pentanoyl-ACPNADP+ oxidoreductase | 4-methyl-3-oxo-pentanoyl-ACP + H+ + NADPH <-> 4-methyl-3-hydroxy-pentanoyl-ACP + NADP+ | cytosol | 1.1.1.100 | 0000000.0.peg.106 [g11] or 0000000.0.peg.1137 [g12] or 0000000.0.peg.1238 [g13] or 0000000.0.peg.1382 [g14] or 0000000.0.peg.1391 [g15] or 0000000.0.peg.1547 [g16] or 0000000.0.peg.17 [g17] or 0000000.0.peg.1942 [g18] or 0000000.0.peg.1990 [g19] or 0000000.0.peg.2392 [g20] or 0000000.0.peg.2412 [g21] or 0000000.0.peg.2913 [g22] or 0000000.0.peg.3447 [g23] or 0000000.0.peg.4318 [g24] or 0000000.0.peg.4416 [g25] or 0000000.0.peg.4932 [g26] or (0000000.0.peg.5569 [g27] and 0000000.0.peg.5816 [g28]) or 0000000.0.peg.5671 [g29] or 0000000.0.peg.5765 [g30] or 0000000.0.peg.838 [g31] | -
4-methyl-3-hydroxy-pentanoyl-ACP hydro-lyase | 4-methyl-3-hydroxy-pentanoyl-ACP -> 4-methyl-trans-pent-2-enoyl-ACP + H2O | cytosol | 4.2.1.59 | 0000000.0.peg.5762 [g7] | -
3-methylbutanoyl-ACPmalonyl-[acyl-carrier-protein] C-acyltransferase (decarboxylating) | 3-methylbutanoyl-ACP,isovaleryl-ACP + H+ + Malonyl-[acyl-carrier protein] -> 5-methyl-3-oxo-hexanoyl-ACP + acyl carrier protein + CO2 | cytosol | 2.3.1.41 | 0000000.0.peg.5764 [g32] and 0000000.0.peg.5769 [g33] | -
5-methyl-3-oxo-hexanoyl-ACPNADP+ oxidoreductase | 5-methyl-3-oxo-hexanoyl-ACP + H+ + NADPH <-> 5-methyl-3-hydroxy-hexanoyl-ACP + NADP+ | cytosol | 1.1.1.100 | 0000000.0.peg.106 [g11] or 0000000.0.peg.1137 [g12] or 0000000.0.peg.1238 [g13] or 0000000.0.peg.1382 [g14] or 0000000.0.peg.1391 [g15] or 0000000.0.peg.1547 [g16] or 0000000.0.peg.17 [g17] or 0000000.0.peg.1942 [g18] or 0000000.0.peg.1990 [g19] or 0000000.0.peg.2392 [g20] or 0000000.0.peg.2412 [g21] or 0000000.0.peg.2913 [g22] or 0000000.0.peg.3447 [g23] or 0000000.0.peg.4318 [g24] or 0000000.0.peg.4416 [g25] or 0000000.0.peg.4932 [g26] or (0000000.0.peg.5569 [g27] and 0000000.0.peg.5816 [g28]) or 0000000.0.peg.5671 [g29] or 0000000.0.peg.5765 [g30] or 0000000.0.peg.838 [g31] | -
5-methyl-3-hydroxy-hexanoyl-ACP hydro-lyase | 5-methyl-3-hydroxy-hexanoyl-ACP -> 5-methyl-trans-hex-2-enoyl-ACP + H2O | cytosol | 4.2.1.59 | 0000000.0.peg.5762 [g7] | -
4-methyl-3-oxo-hexanoyl-ACPmalonyl-[acyl-carrier-protein] C-acyltransferase (decarboxylating) | 2-methylbutanoyl-ACP,2-methylbutyryl-ACP + H+ + Malonyl-[acyl-carrier protein] -> 4-methyl-3-oxo-hexanoyl-ACP + acyl carrier protein + CO2 | cytosol | 2.3.1.41 | 0000000.0.peg.5764 [g32] and 0000000.0.peg.5769 [g33] | -
4-methyl-3-oxo-hexanoyl-ACPNADP+ oxidoreductase | 4-methyl-3-oxo-hexanoyl-ACP + H+ + NADPH <-> 4-methyl-3-hydroxy-hexanoyl-ACP + NADP+ | cytosol | 1.1.1.100 | 0000000.0.peg.106 [g11] or 0000000.0.peg.1137 [g12] or 0000000.0.peg.1238 [g13] or 0000000.0.peg.1382 [g14] or 0000000.0.peg.1391 [g15] or 0000000.0.peg.1547 [g16] or 0000000.0.peg.17 [g17] or 0000000.0.peg.1942 [g18] or 0000000.0.peg.1990 [g19] or 0000000.0.peg.2392 [g20] or 0000000.0.peg.2412 [g21] or 0000000.0.peg.2913 [g22] or 0000000.0.peg.3447 [g23] or 0000000.0.peg.4318 [g24] or 0000000.0.peg.4416 [g25] or 0000000.0.peg.4932 [g26] or (0000000.0.peg.5569 [g27] and 0000000.0.peg.5816 [g28]) or 0000000.0.peg.5671 [g29] or 0000000.0.peg.5765 [g30] or 0000000.0.peg.838 [g31] | -
4-methyl-3-hydroxy-hexanoyl-ACP hydro-lyase | 4-methyl-3-hydroxy-hexanoyl-ACP -> 4-methyl-trans-hex-2-enoyl-ACP + H2O | cytosol | 4.2.1.59 | 0000000.0.peg.5762 [g7] | -
4-methyl-pentanoyl-ACPmalonyl-[acyl-carrier-protein] C-acyltransferase (decarboxylating) | 4-methyl-pentanoyl-ACP + H+ + Malonyl-[acyl-carrier protein] -> 6-methyl-3-oxo-heptanoyl-ACP + acyl carrier protein + CO2 | cytosol | 2.3.1.41 | 0000000.0.peg.5764 [g32] and 0000000.0.peg.5769 [g33] | -
6-methyl-3-oxo-heptanoyl-ACPNADP+ oxidoreductase | 6-methyl-3-oxo-heptanoyl-ACP + H+ + NADPH <-> 6-methyl-3-hydroxy-heptanoyl-ACP + NADP+ | cytosol | 1.1.1.100 | 0000000.0.peg.106 [g11] or 0000000.0.peg.1137 [g12] or 0000000.0.peg.1238 [g13] or 0000000.0.peg.1382 [g14] or 0000000.0.peg.1391 [g15] or 0000000.0.peg.1547 [g16] or 0000000.0.peg.17 [g17] or 0000000.0.peg.1942 [g18] or 0000000.0.peg.1990 [g19] or 0000000.0.peg.2392 [g20] or 0000000.0.peg.2412 [g21] or 0000000.0.peg.2913 [g22] or 0000000.0.peg.3447 [g23] or 0000000.0.peg.4318 [g24] or 0000000.0.peg.4416 [g25] or 0000000.0.peg.4932 [g26] or (0000000.0.peg.5569 [g27] and 0000000.0.peg.5816 [g28]) or 0000000.0.peg.5671 [g29] or 0000000.0.peg.5765 [g30] or 0000000.0.peg.838 [g31] | -
6-methyl-3-hydroxy-heptanoyl-ACP hydro-lyase | 6-methyl-3-hydroxy-heptanoyl-ACP -> 6-methyl-trans-hept-2-enoyl-ACP + H2O | cytosol | 4.2.1.59 | 0000000.0.peg.5762 [g7] | -
4-methyl-hexanoyl-ACPmalonyl-[acyl-carrier-protein] C-acyltransferase (decarboxylating) | 4-methyl-hexanoyl-ACP + H+ + Malonyl-[acyl-carrier protein] -> 6-methyl-3-oxo-octanoyl-ACP + acyl carrier protein + CO2 | cytosol | 2.3.1.41 | 0000000.0.peg.5764 [g32] and 0000000.0.peg.5769 [g33] | -
6-methyl-3-oxo-octanoyl-ACPNADP+ oxidoreductase | 6-methyl-3-oxo-octanoyl-ACP + H+ + NADPH <-> 6-methyl-3-hydroxy-octanoyl-ACP + NADP+ | cytosol | 1.1.1.100 | 0000000.0.peg.106 [g11] or 0000000.0.peg.1137 [g12] or 0000000.0.peg.1238 [g13] or 0000000.0.peg.1382 [g14] or 0000000.0.peg.1391 [g15] or 0000000.0.peg.1547 [g16] or 0000000.0.peg.17 [g17] or 0000000.0.peg.1942 [g18] or 0000000.0.peg.1990 [g19] or 0000000.0.peg.2392 [g20] or 0000000.0.peg.2412 [g21] or 0000000.0.peg.2913 [g22] or 0000000.0.peg.3447 [g23] or 0000000.0.peg.4318 [g24] or 0000000.0.peg.4416 [g25] or 0000000.0.peg.4932 [g26] or (0000000.0.peg.5569 [g27] and 0000000.0.peg.5816 [g28]) or 0000000.0.peg.5671 [g29] or 0000000.0.peg.5765 [g30] or 0000000.0.peg.838 [g31] | -
6-methyl-3-hydroxy-octanoyl-ACP hydro-lyase | 6-methyl-3-hydroxy-octanoyl-ACP -> 6-methyl-trans-oct-2-enoyl-ACP + H2O | cytosol | 4.2.1.59 | 0000000.0.peg.5762 [g7] | -
5-methyl-hexanoyl-ACPmalonyl-[acyl-carrier-protein] C-acyltransferase (decarboxylating) | 5-methyl-hexanoyl-ACP + H+ + Malonyl-[acyl-carrier protein] -> 7-methyl-3-oxo-octanoyl-ACP + acyl carrier protein + CO2 | cytosol | 2.3.1.41 | 0000000.0.peg.5764 [g32] and 0000000.0.peg.5769 [g33] | -
7-methyl-3-oxo-octanoyl-ACPNADP+ oxidoreductase | 7-methyl-3-oxo-octanoyl-ACP + H+ + NADPH <-> 7-methyl-3-hydroxy-octanoyl-ACP + NADP+ | cytosol | 1.1.1.100 | 0000000.0.peg.106 [g11] or 0000000.0.peg.1137 [g12] or 0000000.0.peg.1238 [g13] or 0000000.0.peg.1382 [g14] or 0000000.0.peg.1391 [g15] or 0000000.0.peg.1547 [g16] or 0000000.0.peg.17 [g17] or 0000000.0.peg.1942 [g18] or 0000000.0.peg.1990 [g19] or 0000000.0.peg.2392 [g20] or 0000000.0.peg.2412 [g21] or 0000000.0.peg.2913 [g22] or 0000000.0.peg.3447 [g23] or 0000000.0.peg.4318 [g24] or 0000000.0.peg.4416 [g25] or 0000000.0.peg.4932 [g26] or (0000000.0.peg.5569 [g27] and 0000000.0.peg.5816 [g28]) or 0000000.0.peg.5671 [g29] or 0000000.0.peg.5765 [g30] or 0000000.0.peg.838 [g31] | -
7-methyl-3-hydroxy-octanoyl-ACP hydro-lyase | 7-methyl-3-hydroxy-octanoyl-ACP -> 7-methyl-trans-oct-2-enoyl-ACP + H2O | cytosol | 4.2.1.59 | 0000000.0.peg.5762 [g7] | -
6-methyl-heptanoyl-ACPmalonyl-[acyl-carrier-protein] C-acyltransferase (decarboxylating) | 6-methyl-heptanoyl-ACP + H+ + Malonyl-[acyl-carrier protein] -> 8-methyl-3-oxo-nonanoyl-ACP + acyl carrier protein + CO2 | cytosol | 2.3.1.41 | 0000000.0.peg.5764 [g32] and 0000000.0.peg.5769 [g33] | -
8-methyl-3-oxo-nonanoyl-ACPNADP+ oxidoreductase | 8-methyl-3-oxo-nonanoyl-ACP + H+ + NADPH <-> 8-methyl-3-hydroxy-nonanoyl-ACP + NADP+ | cytosol | 1.1.1.100 | 0000000.0.peg.106 [g11] or 0000000.0.peg.1137 [g12] or 0000000.0.peg.1238 [g13] or 0000000.0.peg.1382 [g14] or 0000000.0.peg.1391 [g15] or 0000000.0.peg.1547 [g16] or 0000000.0.peg.17 [g17] or 0000000.0.peg.1942 [g18] or 0000000.0.peg.1990 [g19] or 0000000.0.peg.2392 [g20] or 0000000.0.peg.2412 [g21] or 0000000.0.peg.2913 [g22] or 0000000.0.peg.3447 [g23] or 0000000.0.peg.4318 [g24] or 0000000.0.peg.4416 [g25] or 0000000.0.peg.4932 [g26] or (0000000.0.peg.5569 [g27] and 0000000.0.peg.5816 [g28]) or 0000000.0.peg.5671 [g29] or 0000000.0.peg.5765 [g30] or 0000000.0.peg.838 [g31] | -
8-methyl-3-hydroxy-nonanoyl-ACP hydro-lyase | 8-methyl-3-hydroxy-nonanoyl-ACP -> 8-methyl-trans-non-2-enoyl-ACP + H2O | cytosol | 4.2.1.59 | 0000000.0.peg.5762 [g7] | -
6-methyl-octanoyl-ACPmalonyl-[acyl-carrier-protein] C-acyltransferase (decarboxylating) | 6-methyl-octanoyl-ACP + H+ + Malonyl-[acyl-carrier protein] -> 8-methyl-3-oxo-decanoyl-ACP + acyl carrier protein + CO2 | cytosol | 2.3.1.41 | 0000000.0.peg.5764 [g32] and 0000000.0.peg.5769 [g33] | -
8-methyl-3-oxo-decanoyl-ACPNADP+ oxidoreductase | 8-methyl-3-oxo-decanoyl-ACP + H+ + NADPH <-> 8-methyl-3-hydroxy-decanoyl-ACP + NADP+ | cytosol | 1.1.1.100 | 0000000.0.peg.106 [g11] or 0000000.0.peg.1137 [g12] or 0000000.0.peg.1238 [g13] or 0000000.0.peg.1382 [g14] or 0000000.0.peg.1391 [g15] or 0000000.0.peg.1547 [g16] or 0000000.0.peg.17 [g17] or 0000000.0.peg.1942 [g18] or 0000000.0.peg.1990 [g19] or 0000000.0.peg.2392 [g20] or 0000000.0.peg.2412 [g21] or 0000000.0.peg.2913 [g22] or 0000000.0.peg.3447 [g23] or 0000000.0.peg.4318 [g24] or 0000000.0.peg.4416 [g25] or 0000000.0.peg.4932 [g26] or (0000000.0.peg.5569 [g27] and 0000000.0.peg.5816 [g28]) or 0000000.0.peg.5671 [g29] or 0000000.0.peg.5765 [g30] or 0000000.0.peg.838 [g31] | -
8-methyl-3-hydroxy-decanoyl-ACP hydro-lyase | 8-methyl-3-hydroxy-decanoyl-ACP -> 8-methyl-trans-dec-2-enoyl-ACP + H2O | cytosol | 4.2.1.59 | 0000000.0.peg.5762 [g7] | -
7-methyl-octanoyl-ACPmalonyl-[acyl-carrier-protein] C-acyltransferase (decarboxylating) | 7-methyl-octanoyl-ACP + H+ + Malonyl-[acyl-carrier protein] -> 9-methyl-3-oxo-decanoyl-ACP + acyl carrier protein + CO2 | cytosol | 2.3.1.41 | 0000000.0.peg.5764 [g32] and 0000000.0.peg.5769 [g33] | -
9-methyl-3-oxo-decanoyl-ACPNADP+ oxidoreductase | 9-methyl-3-oxo-decanoyl-ACP + H+ + NADPH <-> 9-methyl-3-hydroxy-decanoyl-ACP + NADP+ | cytosol | 1.1.1.100 | 0000000.0.peg.106 [g11] or 0000000.0.peg.1137 [g12] or 0000000.0.peg.1238 [g13] or 0000000.0.peg.1382 [g14] or 0000000.0.peg.1391 [g15] or 0000000.0.peg.1547 [g16] or 0000000.0.peg.17 [g17] or 0000000.0.peg.1942 [g18] or 0000000.0.peg.1990 [g19] or 0000000.0.peg.2392 [g20] or 0000000.0.peg.2412 [g21] or 0000000.0.peg.2913 [g22] or 0000000.0.peg.3447 [g23] or 0000000.0.peg.4318 [g24] or 0000000.0.peg.4416 [g25] or 0000000.0.peg.4932 [g26] or (0000000.0.peg.5569 [g27] and 0000000.0.peg.5816 [g28]) or 0000000.0.peg.5671 [g29] or 0000000.0.peg.5765 [g30] or 0000000.0.peg.838 [g31] | -
9-methyl-3-hydroxy-decanoyl-ACP hydro-lyase | 9-methyl-3-hydroxy-decanoyl-ACP -> 9-methyl-trans-dec-2-enoyl-ACP + H2O | cytosol | 4.2.1.59 | 0000000.0.peg.5762 [g7] | -
8-methyl-decanoyl-ACPmalonyl-[acyl-carrier-protein] C-acyltransferase (decarboxylating) | 8-methyl-decanoyl-ACP + H+ + Malonyl-[acyl-carrier protein] -> 10-methyl-3-oxo-dodecanoyl-ACP + acyl carrier protein + CO2 | cytosol | 2.3.1.41 | 0000000.0.peg.5764 [g32] and 0000000.0.peg.5769 [g33] | -
10-methyl-3-oxo-dodecanoyl-ACPNADP+ oxidoreductase | 10-methyl-3-oxo-dodecanoyl-ACP + H+ + NADPH <-> 10-methyl-3-hydroxy-dodecanoyl-ACP + NADP+ | cytosol | 1.1.1.100 | 0000000.0.peg.106 [g11] or 0000000.0.peg.1137 [g12] or 0000000.0.peg.1238 [g13] or 0000000.0.peg.1382 [g14] or 0000000.0.peg.1391 [g15] or 0000000.0.peg.1547 [g16] or 0000000.0.peg.17 [g17] or 0000000.0.peg.1942 [g18] or 0000000.0.peg.1990 [g19] or 0000000.0.peg.2392 [g20] or 0000000.0.peg.2412 [g21] or 0000000.0.peg.2913 [g22] or 0000000.0.peg.3447 [g23] or 0000000.0.peg.4318 [g24] or 0000000.0.peg.4416 [g25] or 0000000.0.peg.4932 [g26] or (0000000.0.peg.5569 [g27] and 0000000.0.peg.5816 [g28]) or 0000000.0.peg.5671 [g29] or 0000000.0.peg.5765 [g30] or 0000000.0.peg.838 [g31] | -
10-methyl-3-hydroxy-dodecanoyl-ACP hydro-lyase | 10-methyl-3-hydroxy-dodecanoyl-ACP -> 10-methyl-trans-dodec-2-enoyl-ACP + H2O | cytosol | 4.2.1.59 | 0000000.0.peg.5762 [g7] | -
8-methyl-nonanoyl-ACPmalonyl-[acyl-carrier-protein] C-acyltransferase (decarboxylating) | 8-methyl-nonanoyl-ACP + H+ + Malonyl-[acyl-carrier protein] -> 10-methyl-3-oxo-undecanoyl-ACP + acyl carrier protein + CO2 | cytosol | 2.3.1.41 | 0000000.0.peg.5764 [g32] and 0000000.0.peg.5769 [g33] | -
10-methyl-3-oxo-undecanoyl-ACPNADP+ oxidoreductase | 10-methyl-3-oxo-undecanoyl-ACP + H+ + NADPH <-> 10-methyl-3-hydroxy-undecanoyl-ACP + NADP+ | cytosol | 1.1.1.100 | 0000000.0.peg.106 [g11] or 0000000.0.peg.1137 [g12] or 0000000.0.peg.1238 [g13] or 0000000.0.peg.1382 [g14] or 0000000.0.peg.1391 [g15] or 0000000.0.peg.1547 [g16] or 0000000.0.peg.17 [g17] or 0000000.0.peg.1942 [g18] or 0000000.0.peg.1990 [g19] or 0000000.0.peg.2392 [g20] or 0000000.0.peg.2412 [g21] or 0000000.0.peg.2913 [g22] or 0000000.0.peg.3447 [g23] or 0000000.0.peg.4318 [g24] or 0000000.0.peg.4416 [g25] or 0000000.0.peg.4932 [g26] or (0000000.0.peg.5569 [g27] and 0000000.0.peg.5816 [g28]) or 0000000.0.peg.5671 [g29] or 0000000.0.peg.5765 [g30] or 0000000.0.peg.838 [g31] | -
10-methyl-3-hydroxy-undecanoyl-ACP hydro-lyase | 10-methyl-3-hydroxy-undecanoyl-ACP -> 10-methyl-trans-undec-2-enoyl-ACP + H2O | cytosol | 4.2.1.59 | 0000000.0.peg.5762 [g7] | -
9-methyl-decanoyl-ACPmalonyl-[acyl-carrier-protein] C-acyltransferase (decarboxylating) | 9-methyl-decanoyl-ACP + H+ + Malonyl-[acyl-carrier protein] -> 11-methyl-3-oxo-dodecanoyl-ACP + acyl carrier protein + CO2 | cytosol | 2.3.1.41 | 0000000.0.peg.5764 [g32] and 0000000.0.peg.5769 [g33] | -
11-methyl-3-oxo-dodecanoyl-ACPNADP+ oxidoreductase | 11-methyl-3-oxo-dodecanoyl-ACP + H+ + NADPH <-> 11-methyl-3-hydroxy-dodecanoyl-ACP + NADP+ | cytosol | 1.1.1.100 | 0000000.0.peg.106 [g11] or 0000000.0.peg.1137 [g12] or 0000000.0.peg.1238 [g13] or 0000000.0.peg.1382 [g14] or 0000000.0.peg.1391 [g15] or 0000000.0.peg.1547 [g16] or 0000000.0.peg.17 [g17] or 0000000.0.peg.1942 [g18] or 0000000.0.peg.1990 [g19] or 0000000.0.peg.2392 [g20] or 0000000.0.peg.2412 [g21] or 0000000.0.peg.2913 [g22] or 0000000.0.peg.3447 [g23] or 0000000.0.peg.4318 [g24] or 0000000.0.peg.4416 [g25] or 0000000.0.peg.4932 [g26] or (0000000.0.peg.5569 [g27] and 0000000.0.peg.5816 [g28]) or 0000000.0.peg.5671 [g29] or 0000000.0.peg.5765 [g30] or 0000000.0.peg.838 [g31] | -
11-methyl-3-hydroxy-dodecanoyl-ACP hydro-lyase | 11-methyl-3-hydroxy-dodecanoyl-ACP -> 11-methyl-trans-dodec-2-enoyl-ACP + H2O | cytosol | 4.2.1.59 | 0000000.0.peg.5762 [g7] | -
3-hydroxyacyl-CoA ((R)-3-hydroxybutanoyl-CoA) | (R)-3-hydroxybutanoyl-CoA(4-) <-> crotonoyl-CoA(4-) + H2O | cytosol | 4.2.1.55 | 0000000.0.peg.2394 [g487] | -
2-Methylprop-2-enoyl-CoA (2-Methylbut-2-enoyl-CoA) | 2-methylcrotonoyl-CoA(4-) + H2O <-> (2S,3S)-3-hydroxy-2-methylbutanoyl-CoA(4-) | cytosol | 4.2.1.17 | 0000000.0.peg.914 [g486] | -
fatty-acid--CoA ligase (ANTEISO15) | ATP + CoA + Fatty acid (Anteiso-C15:0) <-> fa4coa,Anteiso-C15:0 CoA Anteisopentadecanoyl-CoA + AMP + Diphosphate | cytosol | 6.2.1.3 | 0000000.0.peg.1151 [g500] or 0000000.0.peg.2033 [g501] or 0000000.0.peg.3248 [g502] or 0000000.0.peg.3457 [g503] or 0000000.0.peg.4282 [g504] or 0000000.0.peg.4424 [g505] or 0000000.0.peg.5571 [g506] or 0000000.0.peg.5848 [g507] | -
fatty-acid--CoA ligase (ANTEISO17) | ATP + CoA + Fatty acid (Anteiso-C17:0) <-> fa12coa,Anteiso-C17:0 CoA Anteisoheptadecanoyl-CoA + AMP + Diphosphate | cytosol | 6.2.1.3 | 0000000.0.peg.1151 [g500] or 0000000.0.peg.2033 [g501] or 0000000.0.peg.3248 [g502] or 0000000.0.peg.3457 [g503] or 0000000.0.peg.4282 [g504] or 0000000.0.peg.4424 [g505] or 0000000.0.peg.5571 [g506] or 0000000.0.peg.5848 [g507] | -
fatty-acid--CoA ligase (ISO14) | ATP + CoA + Fatty acid (Iso-C14:0) <-> AMP + fa1coa,Iso-C14:0 CoA Isotetradecanoyl-CoA + Diphosphate | cytosol | 6.2.1.3 | 0000000.0.peg.1151 [g500] or 0000000.0.peg.2033 [g501] or 0000000.0.peg.3248 [g502] or 0000000.0.peg.3457 [g503] or 0000000.0.peg.4282 [g504] or 0000000.0.peg.4424 [g505] or 0000000.0.peg.5571 [g506] or 0000000.0.peg.5848 [g507] | -
fatty-acid--CoA ligase (ISO15) | ATP + CoA + Fatty acid (Iso-C15:0) <-> AMP + fa3coa,Iso-C15:0 CoA Isopentadecanoyl-CoA + Diphosphate | cytosol | 6.2.1.3 | 0000000.0.peg.1151 [g500] or 0000000.0.peg.2033 [g501] or 0000000.0.peg.3248 [g502] or 0000000.0.peg.3457 [g503] or 0000000.0.peg.4282 [g504] or 0000000.0.peg.4424 [g505] or 0000000.0.peg.5571 [g506] or 0000000.0.peg.5848 [g507] | -
fatty-acid--CoA ligase (ISO16) | ATP + CoA + Fatty acid (iso-C16:0) <-> AMP + fa6coa,Iso-C16:0 CoA Isohexadecanoyl-CoA + Diphosphate | cytosol | 6.2.1.3 | 0000000.0.peg.1151 [g500] or 0000000.0.peg.2033 [g501] or 0000000.0.peg.3248 [g502] or 0000000.0.peg.3457 [g503] or 0000000.0.peg.4282 [g504] or 0000000.0.peg.4424 [g505] or 0000000.0.peg.5571 [g506] or 0000000.0.peg.5848 [g507] | -
fatty-acid--CoA ligase (ISO17) | ATP + CoA + Fatty acid (Iso-C17:0) <-> AMP + fa11coa, Iso-C17:0 CoA Isoheptadecanoyl-CoA + Diphosphate | cytosol | 6.2.1.3 | 0000000.0.peg.1151 [g500] or 0000000.0.peg.2033 [g501] or 0000000.0.peg.3248 [g502] or 0000000.0.peg.3457 [g503] or 0000000.0.peg.4282 [g504] or 0000000.0.peg.4424 [g505] or 0000000.0.peg.5571 [g506] or 0000000.0.peg.5848 [g507] | -
3-hydroxy-palmetoyl-ACP synthesis | 2 H+ + Malonyl-[acyl-carrier protein] + Myristoyl-ACP (n-C14:0ACP) + NADPH -> R-3-hydroxypalmitoyl-[acyl-carrier protein] + acyl carrier protein + CO2 + NADP+ | cytosol | 2.3.1.41 | - | -

Genes: 0000000.0.peg.5762, 0000000.0.peg.106, 0000000.0.peg.1137, 0000000.0.peg.1238, 0000000.0.peg.1382, 0000000.0.peg.1391, 0000000.0.peg.1547, 0000000.0.peg.17, 0000000.0.peg.1942, 0000000.0.peg.1990, 0000000.0.peg.2392, 0000000.0.peg.2412, 0000000.0.peg.2913, 0000000.0.peg.3447, 0000000.0.peg.4318, 0000000.0.peg.4416, 0000000.0.peg.4932, 0000000.0.peg.5569, 0000000.0.peg.5816, 0000000.0.peg.5671, 0000000.0.peg.5765, 0000000.0.peg.838, 0000000.0.peg.5764, 0000000.0.peg.5769, 0000000.0.peg.2394, 0000000.0.peg.914, 0000000.0.peg.1151, 0000000.0.peg.2033, 0000000.0.peg.3248, 0000000.0.peg.3457, 0000000.0.peg.4282, 0000000.0.peg.4424, 0000000.0.peg.5571, 0000000.0.peg.5848

Subsystem: Fatty acid synthesis